One subsystem of AGORA2 Salmonella enterica subsp enterica serovar Hadar str RI 05P066, a genome-scale metabolic model of Salmonella enterica subsp enterica serovar Hadar str RI 05P066, version 2.01: 13 reactions and 20 genes.

1. adenylsuccinate lyase, EC 4.3.2.2
   N6-(1,2-Dicarboxyethyl)-AMP <=> AMP + Fumarate  (cytosol)
   Genes: (SEH_RS26615 or WP_000423763.1) or (SEH_RS26615 or WP_000423763.1)
   Rhea 16856; KEGG R01083; MetaNetX MNXR95493

2. adenylosuccinate lyase, EC 4.3.2.2
   (S)-2-[5-Amino-1-(5-phospho-D-ribosyl)imidazole-4-carboxamido]succinate <=> 5-Amino-1-(5-Phospho-D-ribosyl)imidazole-4-carboxamide + Fumarate  (cytosol)
   Genes: (WP_000423763.1 or SEH_RS26615) or (SEH_RS26615 or WP_000423763.1)
   MetaNetX MNXR95494

3. Phosphoribosylaminoimidazolecarboxamide Formyltransferase, EC 2.1.2.3
   10-Formyltetrahydrofolate + 5-Amino-1-(5-Phospho-D-ribosyl)imidazole-4-carboxamide <=> 5-Formamido-1-(5-phospho-D-ribosyl)imidazole-4-carboxamide + 5,6,7,8-Tetrahydrofolate  (cytosol)
   Genes: SEH_RS27845 and SEH_RS27845
   Rhea 22195; KEGG R04560; MetaNetX MNXR95639

4. IMP Cyclohydrolase, EC 2.1.2.3, 3.5.4.10
   H2O + IMP <=> 5-Formamido-1-(5-phospho-D-ribosyl)imidazole-4-carboxamide  (cytosol)
   Genes: SEH_RS27845 and SEH_RS27845
   Rhea 18448; KEGG R01127; MetaNetX MNXR100783

5. Glutamine Phosphoribosyldiphosphate Amidotransferase, EC 2.4.2.14
   L-glutamine + H2O + 5-Phospho-alpha-D-ribose 1-diphosphate => L-glutamate + Diphosphate + 5-Phospho-beta-D-ribosylamine  (cytosol)
   Genes: (SEH_RS16105 or WP_000334205.1) or SEH_RS09865
   Rhea 14908; KEGG R01072; MetaNetX MNXR100287

6. phosphoribosylglycinamide synthetase, EC 6.3.4.13
   ATP + Glycine + 5-Phospho-beta-D-ribosylamine => ADP + N1-(5-Phospho-D-ribosyl)glycinamide + H+ + phosphate  (cytosol)
   Genes: WP_000866774.1 or SEH_RS27850
   MetaNetX MNXR69784

7. phosphoribosylglycinamide formyltransferase, irreversible, EC 2.1.2.2
   10-Formyltetrahydrofolate + N1-(5-Phospho-D-ribosyl)glycinamide => N2-Formyl-N1-(5-phospho-D-ribosyl)glycinamide + H+ + 5,6,7,8-Tetrahydrofolate  (cytosol)
   Genes: (SEH_RS15435 or WP_001028589.1) or (WP_001028589.1 or SEH_RS15435)
   MetaNetX MNXR2551

8. Phosphoribosylformylglycinamidine Synthase, EC 6.3.5.3
   ATP + N2-Formyl-N1-(5-phospho-D-ribosyl)glycinamide + L-glutamine + H2O => ADP + 2-(Formamido)-N1-(5-phospho-D-ribosyl)acetamidine + L-glutamate + H+ + phosphate  (cytosol)
   Genes: unknown gene and SEH_RS15140 and SEH_RS15140
   MetaNetX MNXR103165

9. phosphoribosylaminoimidazole synthase, EC 6.3.3.1
   ATP + 2-(Formamido)-N1-(5-phospho-D-ribosyl)acetamidine => ADP + 5-amino-1-(5-phospho-D-ribosyl)imidazole + 2 H+ + phosphate  (cytosol)
   Genes: (WP_000130477.1 or SEH_RS29295 or SEH_RS15440) or (WP_000130477.1 or SEH_RS29295 or SEH_RS15440)
   MetaNetX MNXR103157

10. Phosphoribosylaminoimidazole carboxylase, EC 4.1.1.21
   5-amino-1-(5-phospho-D-ribosyl)imidazole + ATP + Bicarbonate => 5-amino-1-(5-phospho-D-ribosyl)imidazole-4-carboxylate + ADP + H+ + phosphate  (cytosol)
   Genes: SEH_RS13675 and SEH_RS13670
   MetaNetX MNXR79878

11. phosphoribosylaminoimidazolesuccinocarboxamide synthase, EC 6.3.2.6
   5-amino-1-(5-phospho-D-ribosyl)imidazole-4-carboxylate + L-aspartate + ATP => (S)-2-[5-Amino-1-(5-phospho-D-ribosyl)imidazole-4-carboxamido]succinate + ADP + H+ + phosphate  (cytosol)
   Genes: SEH_RS15510 or (WP_000130477.1 or SEH_RS15440 or SEH_RS29295)
   MetaNetX MNXR103158

12. GAR transformylase-T, EC 2.1.2.-
   ATP + Formate + N1-(5-Phospho-D-ribosyl)glycinamide => ADP + N2-Formyl-N1-(5-phospho-D-ribosyl)glycinamide + H+ + phosphate  (cytosol)
   Genes: WP_000173429.1 or SEH_RS09125
   MetaNetX MNXR2552

13. Insosine Kinase, EC 2.7.1.73
   ATP + Inosine => ADP + H+ + IMP  (cytosol)
   Genes: SEH_RS13875
   Rhea 21143; KEGG R01131; MetaNetX MNXR100845

Subsystem: Purine synthesis